Biosynthesis of ansamycins in Salinispora arenicola (strain CNS-205)
Subsystem of Path2Models BMID000000140763, a genome-scale metabolic model of Salinispora arenicola (strain CNS-205). It holds 11 reactions and 14 genes.
The model assigns no subsystems; reactions are grouped by the KEGG pathway of their KEGG reaction, so a group may be only a fragment of its pathway. Arrows are two-way because the pipeline did not curate directions.

reaction | equation | compartment | EC | gene rule | PMID
S-adenosyl-L-methionine:27-O-demethylrifamycin-SV 27-O-methyltransferase | H(+) + S-adenosyl-L-homocysteine + rifamycin SV ⇌ S-adenosyl-L-methionine + 27-O-demethyl-rifamycin SV | intracellular | 2.1.1.- | Sare_1271 | -
R06997 | CoA + 27-O-demethyl-rifamycin SV ⇌ acetyl-CoA(4-) + 27-O-demethyl-25-O-desacetyl-rifamycin SV | intracellular | - | Sare_1262 | -
sedoheptulose-7-phosphate:D-glyceraldehyde-3-phosphate glycolaldehydetransferase | sedoheptulose 7-phosphate(2-) + 1-deoxy-1-imino-D-erythrose 4-phosphate ⇌ 3-amino-3-deoxy-D-fructose 6-phosphate + D-ribose 5-phosphate | intracellular | 2.2.1.-, 2.2.1.1 | Sare_1272 or Sare_1273 or Sare_3316 or Sare_4985 or Sare_4986 | -
phosphoenolpyruvate:imino-D-erythrose-4-phosphate C-(1-carboxyvinyl)transferase (phosphate hydrolysing, 2-carboxy-2-oxoethyl-forming) | H2O + 1-deoxy-1-imino-D-erythrose 4-phosphate + phosphoenolpyruvate ⇌ 3,4-dideoxy-4-amino-D-arabino-heptulosonate 7-phosphate + phosphate | intracellular | - | Sare_1254 | -
R06592 | 3,4-dideoxy-4-amino-D-arabino-heptulosonate 7-phosphate ⇌ 5-deoxy-5-amino-3-dehydroquinate + phosphate | intracellular | - | Sare_1253 | -
R06593 | H2O + AminoDHS ⇌ 5-deoxy-5-amino-3-dehydroquinate | intracellular | - | Sare_1277 | -
R06594 | H(+) + NADH(2-) + UDP-3-keto-D-glucose ⇌ UDP-D-glucose(2-) + NAD(+) | intracellular | - | Sare_1256 | -
R06586 | UDP-3-keto-D-glucose ⇌ UDP-kanosamine | intracellular | - | Sare_1255 | -
R06587 | UDP-kanosamine ⇌ kanosamine | intracellular | - | Sare_1257 | -
R06588 | H(+) + kanosamine-6-phosphate + ADP ⇌ ATP + kanosamine | intracellular | - | Sare_1275 | -
R06595 | H(+) + H2O + 3-amino-5-hydroxybenzoate ⇌ AminoDHS | intracellular | - | Sare_1255 | -